A KEGG organism pathway
Organism: Sulfitobacter sp. JL08 (Prokaryotes > Bacteria > Alphaproteobacteria > Sulfitobacter)
Projected from a reference pathway through KEGG orthologs, so not all of it need apply to this organism.

## Reactions
* Catechol => 2-Hydroxymuconate semialdehyde. Catechol + Oxygen <=> 2-Hydroxymuconate semialdehyde (R00816, EC 1.13.11.2). Catalysed by catechol 2,3-dioxygenase: C1J05_17935.
* 2-Hydroxymuconate <=> gamma-Oxalocrotonate (R03966, EC 5.3.2.6). Catalysed by 4-oxalocrotonate tautomerase: C1J05_19240.
* 4-Methylcatechol => 2-Hydroxy-5-methyl-cis,cis-muconic semialdehyde. 4-Methylcatechol + Oxygen <=> 2-Hydroxy-5-methyl-cis,cis-muconic semialdehyde (R05295, EC 1.13.11.2). Catalysed by catechol 2,3-dioxygenase: C1J05_17935.
* 2-Hydroxy-5-methyl-cis,cis-muconate <=> 2-Oxo-5-methyl-cis-muconate (R05389, EC 5.3.2.6). Catalysed by 4-oxalocrotonate tautomerase: C1J05_19240.
* trans-Cinnamate => cis-3-(3-Carboxyethenyl)-3,5-cyclohexadiene-1,2-diol. trans-Cinnamate + Oxygen + NADH + H+ <=> cis-3-(3-Carboxyethenyl)-3,5-cyclohexadiene-1,2-diol + NAD+ (R06783, EC 1.14.12.19). Catalysed by 3-phenylpropionate/trans-cinnamate dioxygenase ferredoxin reductase component: C1J05_19315.
* trans-3-Hydroxycinnamate => trans-2,3-Dihydroxycinnamate. trans-3-Hydroxycinnamate + Oxygen + NADH + H+ <=> trans-2,3-Dihydroxycinnamate + H2O + NAD+ (R06787, EC 1.14.13.127). Catalysed by 3-(3-hydroxy-phenyl)propionate hydroxylase: C1J05_18890.
* 2-Hydroxy-6-ketononatrienedioate => 2-Hydroxy-2,4-pentadienoate. 2-Hydroxy-6-ketononatrienedioate + H2O <=> 2-Hydroxy-2,4-pentadienoate + Fumarate (R06789, EC 3.7.1.14). Catalysed by 2-hydroxy-6-oxonona-2,4-dienedioate hydrolase: C1J05_06360.
* 2-Oxo-2,3-dihydrofuran-5-acetate => 3-Oxoadipate. 2-Oxo-2,3-dihydrofuran-5-acetate + H2O <=> 3-Oxoadipate (R02991, EC 3.1.1.24). Catalysed by 3-oxoadipate enol-lactonase: pcaD (C1J05_03750).
* Succinate + 2-Hydroxy-2,4-pentadienoate => 2-Hydroxy-6-oxonona-2,4-diene-1,9-dioate. 2-Hydroxy-2,4-pentadienoate + Succinate <=> 2-Hydroxy-6-oxonona-2,4-diene-1,9-dioate + H2O (R02603, EC 3.7.1.14). Catalysed by 2-hydroxy-6-oxonona-2,4-dienedioate hydrolase: C1J05_06360.
* 3,4-Dihydroxybenzoate => 3-Carboxy-cis,cis-muconate. 3,4-Dihydroxybenzoate + Oxygen <=> 3-Carboxy-cis,cis-muconate (R01631, EC 1.13.11.3). Catalysed by protocatechuate 3,4-dioxygenase, alpha subunit: pcaG (C1J05_10165); protocatechuate 3,4-dioxygenase, beta subunit: pcaH (C1J05_10160).
* 3-Carboxy-cis,cis-muconate => 2-Carboxy-2,5-dihydro-5-oxofuran-2-acetate. 2-Carboxy-2,5-dihydro-5-oxofuran-2-acetate <=> 3-Carboxy-cis,cis-muconate (R03307, EC 5.5.1.2). Catalysed by 3-carboxy-cis,cis-muconate cycloisomerase: C1J05_03735.
* 2-Carboxy-2,5-dihydro-5-oxofuran-2-acetate => 2-Oxo-2,3-dihydrofuran-5-acetate. 2-Carboxy-2,5-dihydro-5-oxofuran-2-acetate <=> 2-Oxo-2,3-dihydrofuran-5-acetate + CO2 (R03470, EC 4.1.1.44). Catalysed by 4-carboxymuconolactone decarboxylase: pcaC (C1J05_03745), C1J05_08170, C1J05_13245.
* 4-Hydroxybenzoate => 3,4-Dihydroxybenzoate. 4-Hydroxybenzoate + Oxygen + NADPH + H+ <=> 3,4-Dihydroxybenzoate + NADP+ + H2O (R01298, EC 1.14.13.2). Catalysed by p-hydroxybenzoate 3-monooxygenase: pobA (C1J05_10155).
* 2,3-Dihydroxytoluene => 2-Hydroxy-6-keto-2,4-heptadienoate. 2,3-Dihydroxytoluene + Oxygen <=> 2-Hydroxy-6-keto-2,4-heptadienoate (R04089, EC 1.13.11.2). Catalysed by catechol 2,3-dioxygenase: C1J05_17935.
* epsilon-Caprolactone => 6-Hydroxyhexanoic acid. epsilon-Caprolactone + H2O <=> 6-Hydroxyhexanoic acid (R03751, EC 3.1.1.83). Catalysed by epsilon-lactone hydrolase: C1J05_10740, C1J05_13850.
* 3-Vinylcatechol => 2-Hydroxy-6-oxoocta-2,4,7-trienoate. 3-Vinylcatechol + Oxygen <=> 2-Hydroxy-6-oxoocta-2,4,7-trienoate (R05404, EC 1.13.11.2). Catalysed by catechol 2,3-dioxygenase: C1J05_17935.
* (4R,7R)-4-Isopropenyl-7-methyl-2-oxo-oxepanone => (3R)-6-Hydroxy-3-isopropenyl-heptanoate. (4R,7R)-4-Isopropenyl-7-methyl-2-oxo-oxepanone + H2O <=> (3R)-6-Hydroxy-3-isopropenyl-heptanoate (R06390, EC 3.1.1.83). Catalysed by epsilon-lactone hydrolase: C1J05_10740, C1J05_13850.
* 3-(3-Hydroxyphenyl)propanoic acid => 3-(2,3-Dihydroxyphenyl)propanoate. 3-(3-Hydroxyphenyl)propanoic acid + Oxygen + NADH + H+ <=> 3-(2,3-Dihydroxyphenyl)propanoate + H2O + NAD+ (R06786, EC 1.14.13.127). Catalysed by 3-(3-hydroxy-phenyl)propionate hydroxylase: C1J05_18890.
* Phenylpropanoate => cis-3-(Carboxy-ethyl)-3,5-cyclo-hexadiene-1,2-diol. Phenylpropanoate + Oxygen + NADH + H+ <=> cis-3-(Carboxy-ethyl)-3,5-cyclo-hexadiene-1,2-diol + NAD+ (R06782, EC 1.14.12.19). Catalysed by 3-phenylpropionate/trans-cinnamate dioxygenase ferredoxin reductase component: C1J05_19315.
* 1-Hydroxymethylnaphthalene => 1-Naphthaldehyde. 1-Hydroxymethylnaphthalene + NAD+ <=> 1-Naphthaldehyde + NADH + H+ (R06917, EC 1.1.1.1). Catalysed by S-(hydroxymethyl)glutathione dehydrogenase / alcohol dehydrogenase: C1J05_03725, C1J05_16450.
* (2-Naphthyl)methanol => 2-Naphthaldehyde. (2-Naphthyl)methanol + NAD+ <=> 2-Naphthaldehyde + NADH + H+ (R06927, EC 1.1.1.1). Catalysed by S-(hydroxymethyl)glutathione dehydrogenase / alcohol dehydrogenase: C1J05_03725, C1J05_16450.

This pathway is Degradation of aromatic compounds - Sulfitobacter sp. JL08.
KEGG pathway suli01220
Class: Pathway map

Microorganisms are known to be capable of degrading diverse chemical substances including man-made chemicals in the environment that are mostly aromatic compounds. This diagram illustrates combination patterns of reaction modules for biodegradation of aromatic compounds, consisting of three main types of ring dihydroxylation modules, followed by meta- or ortho-cleavage modules, together with an optional preprocessing module for converting methyl group to carboxyl group on the aromatic ring.
